Exchange/demand reaction in Escherichia coli 2726950
Subsystem of AGORA2 Escherichia coli 2726950, a genome-scale metabolic model of Escherichia coli 2726950, version 2.01. It holds 583 reactions and 112 genes.

- ATP + H2O => ADP + H+ + phosphate in the cytosol. Demand for ATP, Cytosolic, no gene assigned.
- => DNA replication in the cytosol. DNA replication, encoded by unknown gene and EC2726950_RS07370 and (WP_000761836.1 or EC2726950_RS18570 or WP_001555060.1) and (EC2726950_RS23670 or WP_000126681.1 or EC2726950_RS00575) and EC2726950_RS23060 and unknown gene and (WP_000072067.1 or EC2726950_RS21925) and (WP_001281218.1 or EC2726950_RS13955) and unknown genes and EC2726950_RS08520 and EC2726950_RS22450 and EC2726950_RS18315 and unknown genes and EC2726950_RS21935 and (WP_000059111.1 or EC2726950_RS21940) and EC2726950_RS04830 and EC2726950_RS04090 and unknown gene and EC2726950_RS02390 and EC2726950_RS18370 and EC2726950_RS14820.
- => Protein biosynthesis in the cytosol. Protein biosynthesis, encoded by EC2726950_RS10880 and EC2726950_RS10875 and EC2726950_RS19805 and EC2726950_RS19785 and EC2726950_RS19740 and EC2726950_RS19180 and unknown gene and EC2726950_RS23275 and EC2726950_RS18565 and EC2726950_RS04370 and EC2726950_RS19790 and EC2726950_RS19850 and EC2726950_RS19185 and EC2726950_RS19865 and EC2726950_RS21945 and EC2726950_RS02410 and EC2726950_RS19800 and EC2726950_RS24505 and EC2726950_RS19795 and EC2726950_RS19835 and EC2726950_RS10895 and EC2726950_RS19840 and EC2726950_RS21105 and EC2726950_RS19410 and EC2726950_RS21110 and EC2726950_RS13345 and (EC2726950_RS03180 or EC2726950_RS23065) and EC2726950_RS10905 and EC2726950_RS10300 and EC2726950_RS24790 and unknown gene and EC2726950_RS14755 and EC2726950_RS19415 and EC2726950_RS10890 and EC2726950_RS23265 and EC2726950_RS19815 and EC2726950_RS20190 and EC2726950_RS19975 and EC2726950_RS04840 and EC2726950_RS06480 and EC2726950_RS19860 and EC2726950_RS19730 and EC2726950_RS15820 and EC2726950_RS12010 and EC2726950_RS19765 and EC2726950_RS19750 and EC2726950_RS23270 and EC2726950_RS19780 and EC2726950_RS17270 and EC2726950_RS24500 and unknown gene and EC2726950_RS16335 and EC2726950_RS01560 and EC2726950_RS19970 and EC2726950_RS21515 and EC2726950_RS24490 and unknown gene and EC2726950_RS19775 and EC2726950_RS19825 and EC2726950_RS15310 and EC2726950_RS19845 and EC2726950_RS21510 and EC2726950_RS11960 and EC2726950_RS02315 and EC2726950_RS19080 and EC2726950_RS19820 and (EC2726950_RS19755 or EC2726950_RS03175) and EC2726950_RS19830 and EC2726950_RS19770 and EC2726950_RS15805 and EC2726950_RS01575 and EC2726950_RS07320 and EC2726950_RS06280 and EC2726950_RS19810 and (EC2726950_RS19695 or WP_000004473.1) and EC2726950_RS19745 and EC2726950_RS19855.
- => RNA transcription in the cytosol. RNA transcription, encoded by (EC2726950_RS19100 or WP_001031057.1) and EC2726950_RS15810 and EC2726950_RS14440 and EC2726950_RS23280 and (EC2726950_RS18575 or WP_000437375.1) and unknown genes and EC2726950_RS18520 and EC2726950_RS19735 and EC2726950_RS15595 and (WP_000239730.1 or EC2726950_RS21950) and unknown gene and EC2726950_RS23285.
Boundary reactions, cytosol, leaves the system: 4-Hydroxy-benzyl alcohol; 5-deoxyribose; 5-Methylthio-D-ribose; S-Adenosyl-4-methylthio-2-oxobutanoate; glycolaldehyde; Hydroquinone; Sodium; Biotin; 5-Deoxyadenosine; glycine betaine; KDO(2)-lipid IV(A) with laurate; [ThiS protein].
Boundary reactions, cytosol, both ways: 4,5-dihydroxy-2,3-pentanedione; Produced biomass; Peptidoglycan polymer (n-1 subunits); 5,6-Dimethylbenzimidazole; Sulfur; Thiocarboxy-[ThiS protein].
Boundary reactions, extracellular space, both ways: 1,5-Diaminopentane; 1-hydroxy S-ibuprofen; 1-hydroxy S-ibuprofen-glucuronide; 1-OH-midazolam-glucuronide; 1-OH-midazolam; 2-Dehydro-3-deoxy-D-gluconate; 2-Demethylmenaquinone 8; 2-hydroxy-atorvastatin-acid / ortho-hydroxy-atorvastatin acid; 2-hydroxy-atorvastatin-acyl-glucuronide; 2-hydroxy-atorvastatin-lactone / ortho-hydroxy-atorvastatin lactone; 2-hydroxy-atorvastatin-lactone-glucuronide; 2-hydroxy-S-ibuprofen; 2-hydroxy S-ibuprofen-glucuronide; 2-Hydroxyphenylacetate; 2-Oxobutanoate; 2-Hydroxycarbamazepine; 2-Hydroxy Carbamazepine Glucuronide; 2-Hydroxymetronidazole; 2-Hydroxymetronidazole Glucuronide; L-dopa; 3-hydroxy S-ibuprofen; 3-hydroxy S-ibuprofen-glucuronide; 3-methoxy-acetaminophen; 3-Hydroxycarbamazepine; 3-Hydroxy Carbamazepine Glucuronide; 3-Hydroxydesloratadine; 3-Hydroxydesloratadine Glucuronide; 3-Hydroxy N-Desethylamiodarone (3-Hydroxy_MDEA) (M8); 3-Hydroxy N-Desethylamiodarone Glucuronide (3-Hydroxy_MDEA_Glc) (M15); 3-Hydroxymorphinan; 3-Hydroxymorphinan O-Glucuronide; 4-Aminobutanoate; 4-Aminobenzoate; 4-Dehydroxytempol; 4-Dehydroxytempol 1-O-Glucuronide; 4-OH-midazolam-glucuronide; 4-Hydroxydiclofenac; 4-Hydroxydiclofenac Glucuronide; 4-Hydroxybenzyl Ketoprofen; 4-Hydroxybenzyl Ketoprofen Glucuronide; 4-Hydroxy Levamisole (M1); 4-Hydroxy Levamisole Glucuronide; 4-Hydroxymethamphetamine; 4-Hydroxymethamphetamine Glucuronide; 4-Hydroxypropanolol; 4-Hydroxypropranolol Glucuronide; 4-Hydroxytriazolam; 4-Hydroxy Triazolam Glucuronide; 4-Hydroxyvoriconazole; 4-Hydroxyvoriconazole Glucuronide; 4-OH-midazolam; 5-Aminosalicylic Acid (Mesalamine); 5-Fluorouracil; 5-Methyltetrahydrofolate; 5-Hydroxy-Sulfapyridine; 5-Hydroxy-Sulfapyridine-O-Glucuronide; 5-hydroxy-fluvastatin; 5-hydroxy-fluvastatin-glucuronide; 6-beta-OH-gliclazide; 6-beta-OH-gliclazide-glucuronide; 6-hydroxy-fluvastatin; 6-hydroxy-fluvastatin-glucuronide; 7-Aminoclonazepam; 7-beta-OH-gliclazide; 7-beta-OH-gliclazide-glucuronide; 7-Dehydrochenodeoxycholate; 3alpha,12alpha-Dihydroxy-7-oxo-5beta-cholanate; 7-hydroxy-Efavirenz; 7-hydroxy-Efavirenz Glucuronide; 8,14-Dihydroxyefavirenz; 8,14-Dihydroxyefavirenz Glucuronide; 8-hydroxy-Efavirenz; 8-hydroxy-Efavirenz Glucuronide; chenodeoxycholate; L-cysteate(1-); N-Hydroxylated Phenacetin; N-Hydroxylated Phenacetin Glucuronide; R-6-Hydroxywarfarin; R-6-Hydroxywarfarin Glucuronate; R-7-Hydroxywarfarin; R-7-Hydroxy Warfarin Glucuronate; R-8-Hydroxywarfarin; R-8-Hydroxywarfarin Glucuronate; S-4-Hydroxywarfarin; S-4-Hydroxywarfarin Glucuronate; S-6-Hydroxywarfarin; S-6-Hydroxywarfarin Glucuronate; Acetate; N-Acetyl-5-Aminosalicylic Acid; Acetyl 4-Aminobenzoylglycine; Acetyl 4-Aminobenzoylglycine Glucuronide; Acetoacetate; Acetaldehyde; N-acetyl-D-glucosamine; N-Acetylisoniazid; acetaminophen/ paracetamol; Acetaminophen Glucuronide; Acetaminophen glucuronide; Adenosine; Adenosylcobalamin; 2-Oxoglutarate; D-alanine; L-alanine; L-alanyl-L-aspartate; L-alanyl-L-glutamine; L-alanyl-L-glutamate; L-alanylglycine; L-alanyl-L-histidine; L-alanyl-L-leucine; L-alanyl-L-threonine; Allantoin; 4-Hydroxyalprazolam; 4-Hydroxyalprazolam Glucuronide; Alpha-Hydroxyalprazolam; Alpha-Hydroxyalprazolam Glucuronide; Desmethylalfentanil (AM14); Desmethylalfentanil Glucuronide (AM14 Glucuronide); AM1c (cyclosporine); AM1c-glucuronide (cyclosporine); N-(4-Hydroxyphenyl)Propanamide (AM5); N-(4-Hydroxyphenyl)Propanamide Glucuronide (AM5 Glucuronide); Desmethylnoralfentanil (AM6); Desmethylnoralfentanil Glucuronide (AM6 Glucuronide); Amiodarone; Carboxylamiodarone (M12); Carboxylamiodarone Glucuronide (M19); Amiodarone Glucuronide (M16); 4-Aminobenzoylglycine; 4-Aminobenzoylglycine Glucuronide; Oxidation Product Of M3 M6; Amantadine M6 Glucuronide; 7-Amino Nitrozepam; L-arabinose; Arbutin; L-arginine; L-asparagine; arsenite; arsenate; L-aspartate; atorvastatin-acid; atorvastatin-acyl-glucuronide / G2; atorvastatin-ether-glucuronide -G1; atorvastatin-lactone; atorvastatin-lactone-ether-glucuronide / G3; (Bis-(P-Hydroxyphenyl)-Pyridyl-2-Methane; Bis-(P-Hydroxy-Phenyl)-Pyridyl-2-Methane Glucuronide; BILR 355; BILR M10; BILR M12; BILR M14.
Boundary reactions, extracellular space, both ways: BILR M15; BILR M16; BILR M7; Bosentan; Bosentan Glucuronide; Biotin; Butyrate; butanesulfonate; benzoate; Benzoic Acid Glucuronide; Benzamide; calcium(2+); S-carboxy ibuprofen; S-carboxy ibuprofen glucuronide; Cob(I)alamin; Cob(II)alamin; Carbamazepine; Carbamazepine Glucuronide; Cadmium; CD6168; CD6168 Glucuronide; L-cysteinylglycine; Chloramphenicol; Chloramphenicol 3-Glucuronide; Choline; Cholate; Citrate; Chloride; Celecoxib; Carboxycelecoxib; Carboxycelecoxib Glucuronide; Celecoxib Glucuronide; Clopidogrel Carboxylic Acid; Clopidogrel Acyl-Beta-D-Glucuronide; Carbon dioxide; Co2+; L-Carnitine; cerivastatin-M1; cerivastatin-M23; cytosine; Cu2+; cerivastatin-M1-glucuronide; cerivastatin-M23-glucuronide; Cyanate; Cytidine; Clonazepam; Deaminated Amiodarone (M5); Deaminated Amiodarone Glucuronide (M14); 2-deoxyadenosine; Diclofenac; Diclofenac Acyl Glucuronide; deoxycholic acid; Deoxycytidine; Di-N-Desethylamiodarone (DDEA); Di-N-Desethylamiodarone Glucuronide Conjugate (DDEA_Glc); Desmethylastemizole; Desmethylastemozole Glucuronide; Gemcitabine; 2,2-Difluorodeoxyuridine; glycochenodeoxycholate; Deoxyguanosine; 5,6-Dihydro-5-fluorouracil; 2,3-dihydroxicinnamic acid; 3-(2,3-Dihydroxyphenyl)propanoate; Digoxin; Digoxin 16-Glucuronide; Deoxyinosine; Deleobuvir; Deleobuvir Glucuronide; Dimethylamine; Dimethyl sulfide; Dimethyl sulfoxide; 5-O-Desmethyl Donepezil; 6-O-Desmethyldonepezil; Donepezil Metabolite M11; Donepezil Metabolite M12; Donepezil Metabolite M13; Donepezil Metabolite M14; Donepezil Metabolite M9; Etravarine Dihydroxylated (M4, M5, M6); Etravarine Dihydroxylated Glucuronide; Dihydroxyvoriconazole; Dihydroxyvoriconazole Glucuronide; Dopamine; 2-deoxy-D-ribose; Deoxyuridine; Dextrorphan; Dextrorphan O-Glucuronide; Efavirenz; Efavirenz Glucuronide; Eltrombopag; Eltrombopag Glucuronide (M2); Eltrombopag M3 (Glucuronide Conjugate); Eltrombopag M4 (Glucuronide Conjugate); Estradiol c; 17beta-estradiol 3-glucosiduronic acid; Estriol c; 16-Glucuronide-estriol; Estrone cytosol; estrone 3-glucosiduronic acid; Ethanolamine; ethanesulfonate; Ethanol; Ezetimibe; Ezetimibe Glucuronide; formaldehyde; 5-Fluorocytosine; Fe2+; Fe3+; Ferrichrome; Folate; Formate; D-Fructose; D-Fructuronate; L-Fucose 1-phosphate; Fumarate; fluvastatin; fluvstatin-glucuronide; des-isopropyl-dihydro-fluvastatin-tetranor; des-isopropyl-dihydro-fluvastatin-tetranor-glucuronide; D-Glucose 6-phosphate; D-Galactose; D-Galactarate; D-Galactonate; galactitol; D-Galacturonate; D-Glucosamine; gamma-butyrobetaine; glycocholate; glucuronide-conjugate of 3-methoxy-acetaminophen; D-glucose; D-gluconate; D-glucarate(2-); D-glucuronate; L-glutamine; Galantamine; Galantamine Glucuronide; L-glutamate; Glycine; Glycyl-L-asparagine; Glycyl-L-aspartate; glycine betaine; Glycerol; Glycerol 3-phosphate; glycolate; Gly-Cys; Glycyl-L-glutamine; Glycyl-L-glutamate; Glycylleucine; Glycyl-L-methionine.
Boundary reactions, extracellular space, both ways: Glycylphenylalanine; Glycylproline; Glycyl-L-tyrosine; Gemfibrozil; Gemfibrozil 1-O-Beta-Glucuronide; Gemfibrozil M1 (4-Ring Hydroxylated Metabolite); Gemfibrozil M2 (Benzyl Alcohol Metabolite); Gemfibrozil M3 (Benzoic Acid Metabolite); M3 Glucuronide; M2 Glucuronide; M1 Glucuronide; Guanosine; glucuronide-thiomethyl-acetaminophen conjugate; proton; Hydrogen; Water; Hexadecanoate (n-C16:0); hexanesulfonate; Hg2+; L-histidine; Hesperetin; Hesperetin 3,7-Diglucuronide; Hesperetin 3-O-Glucuronide (Aglycone Of Hesperidin); Hesperetin 3-O-Sulfate; Hesperetin 3-O-Glucuronide 7-Sulfate; Hesperetin 7-O-Glucuronide (Aglycone Of Hesperidin); Hesperetin 7-O-Sulfate; Hesperetin 7-O-Glucuronide 3-Sulfate; Hypoxanthine; ibuprofen-S; ibuprofen acyl glucuronide; L-Idonate; L-isoleucine; Indomethacin; Indomethacin Glucuronide; indole-3-acetate; Indole; Inosine; Indinavir; Indanyl Glucuronide M1; Isethionic acid; Isoniazid; Isosorbide 5-Mononitrate; Isosorbide 5-Mononitrate 2-Beta-D-Glucuronide; potassium; Ketoprofen (2-(3-Benzoylphenyl)Propionic Acid); Ketoprofen Glucuronide; D-lactate; L-lactate; Lactulose; Lactose; L-leucine; Losartan-E3174/ losartan-M6; Losartan; Losartan-N1-glucuronide; Losartan-M4 (glucuronide derivative); Losartan-N2-glucuronide / Losartan-M7; L-lysine; L-malate; Maltose; Maltohexaose; maltotriose; D-Mannose; D-Mannose 6-phosphate; mannotriose (beta-1,4); Midazolam; Midazolam Glucuronide; Midazolam-Glucuronide; Melibiose; methanol; D-Methionine; L-methionine; L-methionyl-L-alanine; L-methionine-R-sulfoxide; L-Methionine Sulfoxide; magnesium; Misonidazole; Misonidazole Glucuronide; Mn2+; D-Mannitol; 3-(n-Morpholino)Propanesulfonic Acid; Menaquinone 7; Menaquinone 8; Morphine; Morphine 3-Glucuronide; Morphine 6-Glucuronide; methanesulfonate; Metronidazole; Metronidazole Beta-D-Glucuronide; Sodium; Nicotinate; Nicotinamide; Nitrosochloramphenicol; Ammonium; NMN; Nitrite; Nitrate; Nisoldipine (M5); Nisoldipine (M5) Glucuronide; Norverapamil; Norverapamil Glucuronide; Nitrazepam, Benzalin, Neozepam; O2; octadecanoate (n-C18:0); O-Desmethylepigalantamine; O-Desmethylepigalantamine Glucuronide; O-Desmethylgalantamine; O-Desmethylgalantamine Glucuronide; Etravarine Monohydroxylated (M1, M2, M3); Etravarine Monohydroxylated Glucuronide (M7); P-Hydroxyphenobarbital; Phenobarbital O-Glucuronide; Ornithine; oxalate(2-); phenylacetate; Lead; p-Cresol; L-phenylalanine; Protoheme; p-hydroxyphenylpropionic acid; 3-(3-Hydroxyphenyl)Propionate Glucuronide; Phenacetin Glucuronide; hydrogenphosphate; Pimelate; (R)-Pantothenate; Propionate; Diphosphate; Phenylpropanoate; L-proline; Probenecid; Probenecid Acyl Beta-D-Glucuronide; Prontosil; Prontosil Glucuronide; Propranolol; Propranolol Glucuronide; Paroxetine Mi; Paroxetine Mii; Paroxetine Mii Glucuronide; Paroxetine Mi Glucuronide; Putrescine; pitavastatin; pitavastatin-glucuronide; pravastatin; pravastatin glucuronide; Pyridoxamine; Pyridoxal; Pyridoxine; R406; Lactam N-Glucuronide Of R406; R529.
Boundary reactions, extracellular space, both ways: Glucuronide R529; R788 (Fostamatinib); Regorafenib; regorafenib-N-ß-glucuronide; Repaglinide; Repaglinide Acyl-Beta-D-Glucuronide; D-ribose; Riboflavin; L-Rhamnose; SKF 104557 (N-Despropyl Ropinirole); SKF 104557 Carbamyl Glucuronide; SKF 96990; SKF 96990 Glucuronide; Hydroxy Ropinirole; SKF 89124 Glucuronide; rosuvastatin; rosuvastatin-glucuronide; Salicin; Sb-611855 (Intermediate Of M3); Sb_Y (Intermediate Of M4); D-glucitol; SCH 488128; SCH 57871; SCH 57871 Glucuronide; selenate; selenite; D-serine; L-serine; Nw 1689 (N-Dealkylated Safinamide); Nw 1689 Acyl Glucuronide; Sulfathiazole; Sulfathiazole Glucuronide; Siroheme; simvastatin-acyl-glucuronide; 2-Sulfamoylacetylphenol; 2-Sulfamoylacetylphenol Glucuronide; simvastatin dihydroxy acid form; SN-38; SN38 glucuronide; sulfate; Spermidine; Sulfinpyrazone; Sulfinpyrazone Glucuronide; Sulfinpyrazone Sulfone; Sulfinpyrazone Sulfone Glucuronide; Sitagliptin; Sitagliptin M3 (Ether Glucuronide Conjugate Of A Hydroxylated Derivative); Sitagliptin M4 (N-Carbomyl Glucuronide Conjugate); Stachyose; Succinate; Sucrose; sulfoacetate; D-Tagaturonate; N-(2-Methyl-3-Chlorophenyl)-Anthranilic Acid; Taurine; taurocholate; taurochenodeoxycholate; Taurodeoxycholic acid; Troglitazone; Troglitazone Glucuronide; 5,6,7,8-Tetrahydrofolate; Thiamin; L-threonine; thiomethyl-sulphoxide-conjugate-acetaminophen; Thymidine; Tolfenamic Acid; Tolfenamic Acid 1A; Tolfenamic Acid 1B; Tolfenamic Acid 1X; Tolfenamic Acid 2; Tolfenamic Acid 2A; Tolfenamic Acid 3; Tolfenamic Acid 4; N-(2-Hydroxymethyl-3-Chlorophenyl)-Anthranilic Acid; N-(2-Hydroxymethyl-3-Chloro-4-Hydroxyphenyl)-Anthranilic Acid; N-(2-Formyl-3-Chlorophenyl) Anthranilic Acid; N-(2-Methyl-3- Chloro-4-Hydroxyphenyl)-Anthranilic Acid; Tolfenamic Acid M4A; N-(2-Methyl-3-Chloro-5-Hydroxyphenyl)-Anthranilic Acid; Tolfenamic Acid M5A; Tolfenamic Acid M5B; N-(2-Carboxy-3-Chlorophenyl)-Anthranilic Acid; N-(2-Methyl-3-Chloro-4-Metoxyphenyl)-Anthranilic Acid; Telmisartan; Telmisartan Glucuronide; trimethylamine; thiomethyl-conjugate-acetaminophen; Trimethylamine N-oxide; Tolcapone; Tolcapone N-Acetyl Amino Metabolite; Tolcapone N-Acetyl Amino Glucuronide; Tolcapone Amine Derivative; Tolcapone Amine Glucuronide; Tolcapone 3-Beta-D-Glucuronide; Tempol 1-O-Glucuronide And 4-O-Glucoside; Tempol 4-O-Glucoside; Tempol 4-O-Glucuronide; Tempol Hydroxylamine; Trehalose; L-tryptophan; thiomethyl-sulphoxide-acetaminophen-glucuronide; thiosulfate(2-); tetradecanoate (n-C14:0); L-tyrosine; uracil; Uridine; L-valine; Xanthine; xanthosine; aldehydo-D-xylose; Zinc.

Genes: EC2726950_RS07370, WP_000761836.1, EC2726950_RS18570, WP_001555060.1, EC2726950_RS23670, WP_000126681.1, EC2726950_RS00575, EC2726950_RS23060, WP_000072067.1, EC2726950_RS21925, WP_001281218.1, EC2726950_RS13955, EC2726950_RS08520, EC2726950_RS22450, EC2726950_RS18315, EC2726950_RS21935, WP_000059111.1, EC2726950_RS21940, EC2726950_RS04830, EC2726950_RS04090, EC2726950_RS02390, EC2726950_RS18370, EC2726950_RS14820, EC2726950_RS10880, EC2726950_RS10875, EC2726950_RS19805, EC2726950_RS19785, EC2726950_RS19740, EC2726950_RS19180, EC2726950_RS23275, EC2726950_RS18565, EC2726950_RS04370, EC2726950_RS19790, EC2726950_RS19850, EC2726950_RS19185, EC2726950_RS19865, EC2726950_RS21945, EC2726950_RS02410, EC2726950_RS19800, EC2726950_RS24505, EC2726950_RS19795, EC2726950_RS19835, EC2726950_RS10895, EC2726950_RS19840, EC2726950_RS21105, EC2726950_RS19410, EC2726950_RS21110, EC2726950_RS13345, EC2726950_RS03180, EC2726950_RS23065, EC2726950_RS10905, EC2726950_RS10300, EC2726950_RS24790, EC2726950_RS14755, EC2726950_RS19415, EC2726950_RS10890, EC2726950_RS23265, EC2726950_RS19815, EC2726950_RS20190, EC2726950_RS19975, EC2726950_RS04840, EC2726950_RS06480, EC2726950_RS19860, EC2726950_RS19730, EC2726950_RS15820, EC2726950_RS12010, EC2726950_RS19765, EC2726950_RS19750, EC2726950_RS23270, EC2726950_RS19780, EC2726950_RS17270, EC2726950_RS24500, EC2726950_RS16335, EC2726950_RS01560, EC2726950_RS19970, EC2726950_RS21515, EC2726950_RS24490, EC2726950_RS19775, EC2726950_RS19825, EC2726950_RS15310, EC2726950_RS19845, EC2726950_RS21510, EC2726950_RS11960, EC2726950_RS02315, EC2726950_RS19080, EC2726950_RS19820, EC2726950_RS19755, EC2726950_RS03175, EC2726950_RS19830, EC2726950_RS19770, EC2726950_RS15805, EC2726950_RS01575, EC2726950_RS07320, EC2726950_RS06280, EC2726950_RS19810, EC2726950_RS19695, WP_000004473.1, EC2726950_RS19745, EC2726950_RS19855, EC2726950_RS19100, WP_001031057.1, EC2726950_RS15810, EC2726950_RS14440, EC2726950_RS23280, EC2726950_RS18575, WP_000437375.1, EC2726950_RS18520, EC2726950_RS19735, EC2726950_RS15595, WP_000239730.1, EC2726950_RS21950, EC2726950_RS23285